AGORA 1.03 Collinsella tanakaei YIT 12063: Aminosugar metabolism
Organism: Collinsella tanakaei YIT 12063
11 reactions and 11 genes.

reaction | equation | compartment | EC | gene rule | PMID
N-acetylmannosamine 6-phosphate epimerase | N-acetyl-D-mannosamine 6-phosphate(2-) <-> N-acetyl-D-glucosamine 6-phosphate(2-) | cytosol | 5.1.3.9 | g.27481.CDS.103 | -
Phosphoacetylglucosamine Mutase | N-acetyl-D-glucosamine 6-phosphate(2-) <-> N-Acetyl-D-glucosamine 1-phosphate | cytosol | 5.4.2.3 | g.27481.CDS.1714 | -
UDP-N-Acetylglucosamine Diphosphorylase | N-Acetyl-D-glucosamine 1-phosphate + H+ + UTP -> Diphosphate + UDP-N-acetyl-alpha-D-glucosamine(2-) | cytosol | 2.7.7.23 | 742742.3.peg.1779 | -
UDP-N-acetylglucosamine 2-epimerase | UDP-N-acetyl-alpha-D-glucosamine(2-) <-> UDP-N-acetyl-D-mannosamine | cytosol | 5.1.3.14 | unknown gene | -
beta-1,4-N-acetylmannosaminyltransferase | UDP-N-acetyl-D-mannosamine + Undecaprenyl diphospho N-acetyl-glucosamine <-> N-Acetyl-beta-D-mannosaminyl-1,4-N-acetyl-D- glucosaminyldiphosphoundecaprenol + H+ + UDP | cytosol | - | unknown gene | -
UDP-N-Acetylglucosamine 4-Epimerase | UDP-N-acetyl-alpha-D-glucosamine(2-) <-> UDP-N-acetyl-D-galactosamine(2-) | cytosol | 5.1.3.2, 5.1.3.7 | g.27481.CDS.1567 | -
UDP-N-acetylglucosamine 1-carboxyvinyltransferase (EC 2.5.1.7) | Phosphoenolpyruvate + UDP-N-acetyl-alpha-D-glucosamine(2-) <-> phosphate + UDP-N-acetyl-3-O-(1-carboxyvinyl)-D-glucosamine | cytosol | 2.5.1.7 | g.27481.CDS.1315 | -
N-Acetylglucosamine-6-Phosphate Deacetylase | N-acetyl-D-glucosamine 6-phosphate(2-) + H2O -> acetate + D-Glucosamine 6-phosphate | cytosol | 3.5.1.25 | g.27481.CDS.116 | -
Glucosamine-6-Phosphate Deaminase | D-Glucosamine 6-phosphate + H2O -> D-Fructose 6-phosphate + Ammonium | cytosol | 3.5.99.6 | g.27481.CDS.1612 | -
Glutamine-Fructose-6-Phosphate Transaminase | D-Fructose 6-phosphate + L-glutamine -> D-Glucosamine 6-phosphate + L-glutamate(1-) | cytosol | 2.6.1.16 | 742742.3.peg.1030 or 742742.3.peg.143 or 742742.3.peg.932 | -
UDPgalactopyranose mutase | UDP-D-galactose(2-) -> UDP-D-galacto-1,4-furanose | cytosol | 5.4.99.9 | g.27481.CDS.805 | -

Genes: g.27481.CDS.1714, g.27481.CDS.116, g.27481.CDS.103, g.27481.CDS.1612, 742742.3.peg.1030, 742742.3.peg.143, 742742.3.peg.932, g.27481.CDS.1567, g.27481.CDS.1315, 742742.3.peg.1779, g.27481.CDS.805